One subsystem of Lactobacillus casei CRF28 (Tjmoutinho/Lactobacillus), a genome-scale metabolic model of Lacticaseibacillus casei CRF28: 4 reactions and 8 genes.
The model file names no subsystems; reactions are grouped by the subsystem or pathway that their identifiers have in BiGG, VMH, KEGG or MetaCyc, so a group may be only a fragment of its pathway.

1. D-arabino-hex-3-ulose-6-phosphate isomerase, EC 5.3.1.27
   D-arabino-6-Phospho-hex-3-ulose <-> D-fructose-6-phosphate  (cytosol)
   Genes: 1051654_._3_._peg_._259 or 1051654_._3_._peg_._266

2. ATP:D-fructose-6-phosphate 1-phosphotransferase, EC 2.7.1.11
   ATP + D-fructose-6-phosphate <-> ADP + H+ + D-fructose-1,6-bisphosphate  (cytosol)
   Genes: 1051654_._3_._peg_._1283 or 1051654_._3_._peg_._1120

3. D-Fructose-1,6-bisphosphate 1-phosphohydrolase, EC 3.1.3.11
   H2O + D-fructose-1,6-bisphosphate -> Phosphate + D-fructose-6-phosphate  (cytosol)
   Genes: 1051654_._3_._peg_._2204 or 1051654_._3_._peg_._1121

4. D-fructose-1,6-bisphosphate D-glyceraldehyde-3-phosphate-lyase (glycerone-phosphate-forming), EC 4.1.2.13
   D-fructose-1,6-bisphosphate <-> Glycerone-phosphate + Glyceraldehyde3-phosphate  (cytosol)
   Genes: 1051654_._3_._peg_._1719 or 1051654_._3_._peg_._322

Genes: 1051654_._3_._peg_._1283, 1051654_._3_._peg_._1120, 1051654_._3_._peg_._2204, 1051654_._3_._peg_._1121, 1051654_._3_._peg_._1719, 1051654_._3_._peg_._322, 1051654_._3_._peg_._259, 1051654_._3_._peg_._266

Subsystem: Methane metabolism